Vitamin B12 metabolism in Enterococcus faecalis TX2134
Subsystem of AGORA2 Enterococcus faecalis TX2134, a genome-scale metabolic model of Enterococcus faecalis TX2134, version 2.01. It holds 3 reactions and 2 genes.

1. Cobinamide adenyltransferase, EC 2.5.1.17
   ATP + Cobinamide + proton <=> Adenosyl cobinamide + triphosphate(5-)  (cytosol)
   Genes: 749518.3.peg.458
   MetaNetX MNXR81868

2. cob(I)alamin adenosyltransferase, EC 2.5.1.17
   ATP + Cob(I)alamin + proton <=> Adenosylcobalamin + triphosphate(5-)  (cytosol)
   Genes: 749518.3.peg.458
   MetaNetX MNXR81874

3. cob(I)yrinic acid a,c-diamide adenosyltransferase, EC 2.5.1.17
   ATP + Cob(I)yrinate a,c diamide + proton => Adenosyl cobyrinate diamide + triphosphate(5-)  (cytosol)
   Genes: 749518.3.458_31.peg
   MetaNetX MNXR82082

Genes: 749518.3.peg.458, 749518.3.458_31.peg